Nitrogen metabolism in an organism or community that the file does not name
Subsystem of iJN678_acetate_mutant (SBGlab/PROMICON), a genome-scale metabolic model of an organism or community that the file does not name. It holds 6 reactions and 6 genes.
The model file names no subsystems; reactions are grouped by the subsystem or pathway that their identifiers have in BiGG, VMH, KEGG or MetaCyc, so a group may be only a fragment of its pathway.

1. Carbamate kinase (CBMKr), EC 2.7.2.2
   ATP + CO2 + Ammonium => ADP + 2 H+ + Carbamoyl phosphate  (cytosol)
   Genes: SGL_RS18255

2. Glycine cleavage system, cytosol (GLYCL_2), EC 1.4.4.2, 1.8.1.4, 2.1.2.10
   NADH + CO2 + Ammonium + 5,10-Methylenetetrahydrofolate => NAD+ + 5,6,7,8-Tetrahydrofolate + Glycine  (cytosol)
   Genes: SGL_RS12745

3. L-glutamate ferredoxin oxidoreductase (GLMS_syn), EC 1.4.7.1
   2 H+ + 2-Oxoglutarate + 2 Reduced ferredoxin + L-Glutamine => 2 L-Glutamate + 2 Oxidized ferredoxin  (cytosol)
   Genes: SGL_RS17380

4. Ferredoxin-nitrate reductase (NAR_syn), EC 1.7.7.2
   2 H+ + 2 Reduced ferredoxin + Nitrate => H2O + 2 Oxidized ferredoxin + Nitrite  (cytosol)
   Genes: SGL_RS06575

5. Ferredoxin-Nitrite Reductase (NOR_syn), EC 1.7.7.1
   8 H+ + 6 Reduced ferredoxin + Nitrite => 2 H2O + Ammonium + 6 Oxidized ferredoxin  (cytosol)
   Genes: SGL_RS14775

6. Cyanate aminohydrolase (CYNTAH), EC 4.2.1.104
   3 H+ + Bicarbonate + Cyanate => 2 CO2 + Ammonium  (cytosol)
   Genes: SGL_RS14780

Genes: SGL_RS18255, SGL_RS12745, SGL_RS17380, SGL_RS06575, SGL_RS14775, SGL_RS14780